glyoxylate assimilation in an organism or community that the file does not name
Subsystem of Andres (Talon-Jost/SynCom), a genome-scale metabolic model of an organism or community that the file does not name. It holds 8 reactions and 18 genes.

- H+ + H2CO3 <-> H2O + CO2 in the cytosol. carbonate hydro-lyase (carbon-dioxide-forming) (EC 4.2.1.1), encoded by gnl_DSMZ_unitig_0_quiver_consensus_4526029_4527762 and gnl_DSMZ_unitig_0_quiver_consensus_4532485_4533471 and gnl_DSMZ_unitig_0_quiver_consensus_4536765_4538276.
- NADP + CoA + 3-Oxopropanoate <-> H+ + NADPH + Malonyl-CoA in the cytosol. 3-oxopropanoate:NADP+ oxidoreductase (CoA-malonylating) (EC 1.2.1.18), encoded by gnl_DSMZ_unitig_0_quiver_consensus_4062040_4060589 or gnl_DSMZ_unitig_0_quiver_consensus_819213_820655 or gnl_DSMZ_unitig_0_quiver_consensus_839593_841008.
- 3-Hydroxypropanoyl-CoA <-> H2O + Acrylyl-CoA in the cytosol. 3-Hydroxypropionyl-CoA hydro-lyase (EC 4.2.1.17), encoded by gnl_DSMZ_unitig_0_quiver_consensus_2001733_2003865 or gnl_DSMZ_unitig_0_quiver_consensus_2122759_2124903 or gnl_DSMZ_unitig_0_quiver_consensus_2864392_2865180.
- NADPH + Acrylyl-CoA -> NADP + Propionyl-CoA in the cytosol. propanoyl-CoA:NADP+ 2-oxidoreductase (EC 1.3.1.84), encoded by gnl_DSMZ_unitig_0_quiver_consensus_2458676_2459650.
- Acetyl-CoA + carboxybiotin -> Malonyl-CoA + BIOT in the cytosol. Acetyl-CoA carbon-dioxide ligase (EC 2.1.3.15), encoded by gnl_DSMZ_unitig_0_quiver_consensus_1344597_1345535 and gnl_DSMZ_unitig_0_quiver_consensus_2219596_2220456.
- H+ + NADPH + 3-Oxopropanoate -> NADP + Hydracrylic acid in the cytosol. 3-hydroxypropionate:NADP+ oxidoreductase (EC 1.1.1.298), encoded by gnl_DSMZ_unitig_0_quiver_consensus_698245_698985.
- ATP + H2CO3 + Holo-[carboxylase] -> Phosphate + H+ + ADP + Carboxybiotin-carboxyl-carrier protein in the cytosol. biotin-carboxyl-carrier-protein:carbon-dioxide ligase (ADP-forming) (EC 6.3.4.14), encoded by gnl_DSMZ_unitig_0_quiver_consensus_4569213_4571141 or gnl_DSMZ_unitig_0_quiver_consensus_4842128_4844068 or gnl_DSMZ_unitig_0_quiver_consensus_5217942_5216593 or gnl_DSMZ_unitig_0_quiver_consensus_6971303_6969963 or gnl_DSMZ_unitig_0_quiver_consensus_762747_761401.
- Acetyl-CoA + Carboxybiotin-carboxyl-carrier protein -> Malonyl-CoA + Holo-[carboxylase] in the cytosol. Acetyl-CoA:carbon-dioxide ligase (ADP-forming) (EC 2.1.3.15), encoded by gnl_DSMZ_unitig_0_quiver_consensus_1344597_1345535 and gnl_DSMZ_unitig_0_quiver_consensus_2219596_2220456.

Genes: gnl_DSMZ_unitig_0_quiver_consensus_4526029_4527762, gnl_DSMZ_unitig_0_quiver_consensus_4532485_4533471, gnl_DSMZ_unitig_0_quiver_consensus_4536765_4538276, gnl_DSMZ_unitig_0_quiver_consensus_4062040_4060589, gnl_DSMZ_unitig_0_quiver_consensus_819213_820655, gnl_DSMZ_unitig_0_quiver_consensus_839593_841008, gnl_DSMZ_unitig_0_quiver_consensus_2458676_2459650, gnl_DSMZ_unitig_0_quiver_consensus_2001733_2003865, gnl_DSMZ_unitig_0_quiver_consensus_2122759_2124903, gnl_DSMZ_unitig_0_quiver_consensus_2864392_2865180, gnl_DSMZ_unitig_0_quiver_consensus_1344597_1345535, gnl_DSMZ_unitig_0_quiver_consensus_2219596_2220456, gnl_DSMZ_unitig_0_quiver_consensus_4569213_4571141, gnl_DSMZ_unitig_0_quiver_consensus_4842128_4844068, gnl_DSMZ_unitig_0_quiver_consensus_5217942_5216593, gnl_DSMZ_unitig_0_quiver_consensus_6971303_6969963, gnl_DSMZ_unitig_0_quiver_consensus_762747_761401, gnl_DSMZ_unitig_0_quiver_consensus_698245_698985